A KEGG organism pathway
Organism: Buchnera aphidicola Bp (Baizongia pistaciae) (Prokaryotes > Bacteria > Enterobacteria > Buchnera)
The steps and any description are KEGG's general ones. This genome's genes are matched to them by orthology.

Reactions:
  Nicotinate D-ribonucleoside <=> Nicotinate. Nicotinate D-ribonucleoside + Orthophosphate <=> Nicotinate + alpha-D-Ribose 1-phosphate + H+ (R02295, EC 2.4.2.1). Catalysed by purine-nucleoside phosphorylase: deoD (bbp_483).
  NAD+ => NADP+. ATP + NAD+ <=> ADP + NADP+ (R00104, EC 2.7.1.23). Catalysed by NAD+ kinase: ppnK (bbp_174).
  Nicotinamide-beta-riboside <=> Nicotinamide. Nicotinamide-beta-riboside + Orthophosphate <=> Nicotinamide + alpha-D-Ribose 1-phosphate (R02294, EC 2.4.2.1). Catalysed by purine-nucleoside phosphorylase: deoD.

This pathway is Nicotinate and nicotinamide metabolism - Buchnera aphidicola Bp (Baizongia pistaciae).
KEGG pathway bab00760
Class: Metabolism > Metabolism of cofactors and vitamins
